Cardiolipin Biosynthesis CL(14:1(9Z)/16:0/18:0/22:1(9Z)) (PW011049)

Organism: Saccharomyces cerevisiae S288C
Source: YMDB

Reactions of these enzymes among the pathway's metabolites:
1. PA(14:1(9Z)/16:0) + Hydrogen Ion + Cytidine triphosphate => Pyrophosphate + CDP-DG(14:1(9Z)/16:0); enzyme: Phosphatidate cytidylyltransferase (CDS1), Phosphatidate cytidylyltransferase, mitochondrial (TAM41)
2. CDP-DG(14:1(9Z)/16:0) + Glycerol 3-phosphate => PGP(14:1(9Z)/16:0) + Hydrogen Ion + Cytidine monophosphate; enzyme: CDP-diacylglycerol--glycerol-3-phosphate 3-phosphatidyltransferase (PGS1)
3. PGP(14:1(9Z)/16:0) + Water => Phosphate + PG(14:1(9Z)/16:0); enzyme: Phosphatidylglycerophosphatase GEP4, mitochondrial (GEP4)
4. PG(14:1(9Z)/16:0) + CDP-DG(18:0/22:1(9Z)) => Cytidine monophosphate + Hydrogen Ion + CL(14:1(9Z)/16:0/18:0/22:1(9Z)); enzyme: Cardiolipin synthase (CRD1)
5. CL(14:1(9Z)/16:0/18:0/22:1(9Z)) => 1-MLCL(0:0/16:0/16:0/16:0); enzyme: Cld1p (N1P9W4)
6. 2-MLCL(16:0/16:0/16:0/0:0) => CL(14:1(9Z)/16:0/18:0/22:1(9Z)); enzyme: Taz1p (N1NWI7)

Proteins:
Probable 1-acyl-sn-glycerol-3-phosphate acyltransferase (SLC1, YDL052C, P33333); Glycerol-3-phosphate O-acyltransferase 1 (GPT1, YBL011W, P32784); Glycerol-3-phosphate O-acyltransferase 2 (GPT2, YKR067W, P36148); Lysophospholipid acyltransferase (ALE1, YOR175C, Q08548); CDP-diacylglycerol--glycerol-3-phosphate 3-phosphatidyltransferase (PGS1, YCL004W, P25578); Phosphatidate cytidylyltransferase (CDS1, YBR029C, P38221); Cardiolipin synthase (CRD1, YDL142C, Q07560); Lipase 5 (TGL5, YOR081C, Q12043); Lipase 4 (TGL4, YKR089C, P36165); Phosphatidylglycerophosphatase GEP4, mitochondrial (GEP4, YHR100C, P38812); Taz1p (N1NWI7); Cld1p (N1P9W4); Mitochondrial distribution and morphology protein 35 (MDM35, YKL053C-A, O60200); Mitochondrial distribution and morphology protein 10 (MDM10, YAL010C, P18409); Maintenance of mitochondrial morphology protein 1 (MMM1, YLL006W, P41800); Mitochondrial distribution and morphology protein 34 (MDM34, YGL219C, P53083); Phosphatidate cytidylyltransferase, mitochondrial (TAM41, YGR046W, P53230); Protein UPS1, mitochondrial (UPS1, YLR193C, Q05776); Lysophosphatidic acid:oleoyl-CoA acyltransferase 1 (LOA1, YPR139C, Q06508); Mitochondrial distribution and morphology protein 12 (MDM12, YOL009C, Q92328)

Metabolites:
Coenzyme A; Glycerol 3-phosphate; Pyrophosphate; LPA(16:0/0:0); Cytidine triphosphate; Palmityl-CoA; Dihydroxyacetone phosphate; Cytidine monophosphate; NADPH; NADP; hexadec-2-enoyl-CoA; palmitoyl-CoA; hydron; water; phosphate; PA(14:1(9Z)/16:0); PA(16:0/16:1(9Z)); CL(14:1(9Z)/16:0/18:0/22:1(9Z)); 1-MLCL(0:0/16:0/16:0/16:0); 2-MLCL(16:0/16:0/16:0/0:0); CDP-DG(14:1(9Z)/16:0); CDP-DG(18:0/22:1(9Z)); PGP(14:1(9Z)/16:0); PG(14:1(9Z)/16:0); Glycerone phosphate